AGORA2 Bacillus thuringiensis serovar chinensis CT 43, a genome-scale metabolic model of Bacillus thuringiensis serovar chinensis CT 43: subsystems with one or two reactions

Benzoate degradation
- 2-Hydroxymuconate ⇌ 4-Oxalocrotonate in the cytosol. 4-oxalocrotonate tautomerase (EC 5.3.2.6), encoded by CT43_RS16830 or CT43_RS27320.

Carbon fixation pathways in prokaryotes
- 3-hydroxypropanoyl-CoA(4-) ⇌ H2O + acryloyl-CoA(4-) in the cytosol. 3-Hydroxypropionyl-CoA hydro-lyase, encoded by CT43_RS22870.

Aminobenzoate degradation
- 4-nitrophenyl phosphate(2-) + H2O → H+ + phosphate + 4-Hydroxynitrobenzene, p-Nitrophenol in the cytosol. 4-Nitrophenyl phosphate phosphohydrolase (EC 3.1.3.1, 3.1.3.2, 3.1.3.41), encoded by CT43_RS21975 or CT43_RS15175.
- Benzamide + H2O → benzoate + Ammonium in the cytosol. Acylamide aminohydrolase (EC 3.5.1.4), encoded by CT43_RS20390.

Phosphonate and phosphinate metabolism
- (2-Aminoethyl)phosphonate + Pyruvate → L-alanine + Phosphonoacetaldehyde in the cytosol. 2 aminoethylphosphonate pyruvate transaminase (EC 2.6.1.37), encoded by CT43_RS06685.

Glutathione metabolism
- L-cysteinylglycine + H2O → L-cysteine + Glycine in the cytosol. Alanyl Aminopeptidase (Cys-Gly) (EC 3.4.11.1, 3.4.11.2, 3.4.11.23, 3.4.13.-, 3.4.13.18), encoded by (CT43_RS00715 or CT43_RS27215 or CT43_RS07850) or CT43_RS24890 or (CT43_RS21235 or CT43_RS19565) or CT43_RS12295.
- L-cysteinylglycine + L-glutamate → Reduced glutathione + H2O in the cytosol. Gamma-glutamyltransferase (EC 2.3.2.2), no gene assigned.

Oxidative phosphorylation
- 4 H+ [cytosol] + 0.5 O2 [cytosol] + Ubiquinol-8 [cytosol] → H2O [cytosol] + 4 H+ [extracellular space] + Ubiquinone-8 [cytosol]. Cytochrome Cbb3 oxidase (Ubiquinol) (EC 1.10.3.10), encoded by 541229.3.4068_8.peg or 541229.3.4069_7.peg or 541229.3.4070_6.peg or 541229.3.4071_6.peg or 541229.3.4072_5.peg.
- H2O + Diphosphate → H+ + 2 phosphate in the cytosol. Inorganic Diphosphatase (EC 3.6.1.1), encoded by CT43_RS14345.

Nucleotide sugar metabolism
- dTTP + D-Glucose 1-phosphate + H+ → dTDP-glucose(2-) + Diphosphate in the cytosol. Glucose-1-Phosphate Thymidylyltransferase (EC 2.7.7.24), encoded by CT43_RS06160.
- dTDP-glucose(2-) → dTDP-4-dehydro-6-deoxy-alpha-D-glucose(2-) + H2O in the cytosol. DTDPglucose 4, 6-Dehydratase (EC 4.2.1.46), encoded by CT43_RS12850 or CT43_RS06170 or CT43_RS02425.

tRNA Charging
- L-Glutamyl-tRNA(Glu) + H+ + NADPH → L-Glutamate 1-semialdehyde + NADP+ + tRNA (Glu) in the cytosol. glutamyl-tRNA reductase (EC 1.2.1.70), encoded by CT43_RS22550.
- ATP + L-glutamate + tRNA (Glu) → AMP + L-Glutamyl-tRNA(Glu) + Diphosphate in the cytosol. Glutamyl-tRNA synthetase (EC 6.1.1.17), encoded by CT43_RS00495.

Lipopolysaccharide biosynthesis
- D-Glycero-D-manno-heptose 1,7-bisphosphate + H2O → D-Glycero-D-manno-heptose 1-phosphate + phosphate in the cytosol. D-glycero-D-manno-heptose 1,7-bisphosphate phosphatase (EC 3.1.3.82, 3.1.3.83), encoded by CT43_RS11045.
- dTDP-4-dehydro-6-deoxy-L-mannose(2-) + H+ + NADPH ⇌ dTDP-L-rhamnose + NADP+ in the cytosol. dTDP-4-dehydrorhamnose reductase, reversible (EC 1.1.1.133), encoded by CT43_RS06175.

Ascorbate and aldarate metabolism
- L-ascorbate + H+ ⇌ L-xylo-Hexulonolactone in the cytosol. L-gulono-1,4-lactone oxidase (EC 1.1.3.8), encoded by CT43_RS03635.
- L-gulono-1,4-lactone + O2 → Hydrogen peroxide + L-xylo-Hexulonolactone in the cytosol. L-gulono-1,4-lactone oxidase (EC 1.1.3.8), encoded by CT43_RS03635.

Miscellaneous
- CO2 + H2O ⇌ H+ + Bicarbonate in the cytosol. Carboxylic Acid Dissociation (EC 4.2.1.1), encoded by CT43_RS24280 or CT43_RS15755.

Selenoamino acid metabolism
- H2O + selenomethionine ⇌ 2-Oxobutanoate + Methaneselenol + Ammonium in the cytosol. Cystathionine Gamma-Lyase (EC 4.4.1.1), encoded by 541229.3.4522.peg.

Biosynthesis of siderophore group nonribosomal peptides
- H2O + Isochorismate → 2,3-Dihydro-2,3-dihydroxybenzoate + Pyruvate in the cytosol. isochorismatase (EC 3.3.2.1), encoded by CT43_RS33515 or CT43_RS25950 or CT43_RS13810 or CT43_RS21540 or CT43_RS01705 or CT43_RS33510 or CT43_RS07985.
- Isochorismate → Pyruvate + Salicylic acid, o-Hydroxybenzoic acid in the cytosol. Isochorismate pyruvate-lyase (salicylate-forming) (EC 4.1.99.-), encoded by CT43_RS21270.

Squalene and cholesterol synthesis
- Isopentenyl diphosphate ⇌ Dimethylallyl diphosphate in the cytosol. Isopentenyl-Diphosphate D-Isomerase (EC 5.3.3.2), encoded by CT43_RS07525.

Nitrogen metabolism
- NADH + 2 Nitric oxide + 2 O2 → H+ + NAD+ + 2 Nitrate in the cytosol. nitric oxide dioxygenase (EC 1.14.12.17), encoded by 541229.3.1420_87.peg.
- NADPH + 2 Nitric oxide + 2 O2 → H+ + NADP+ + 2 Nitrate in the cytosol. nitric oxide dioxygenase (EC 1.14.12.17), encoded by 541229.3.1420_87.peg.

Naphthalene degradation
- 2-Methylnaphthalene + Fumarate → Naphthyl-2-methyl-succinic acid in the cytosol. Spore photoproduct lyase (EC 4.1.99.-), encoded by CT43_RS21270.
- Naphthyl-2-methyl-succinic acid + Succinyl-CoA ⇌ Naphthyl-2-methyl-succinyl-CoA + Succinate in the cytosol. Acetyl-CoA:acetoacetyl-CoA transferase, alpha subunit (EC 2.8.3.8) (EC 2.8.3.-), encoded by CT43_RS11375 and CT43_RS11370.

Aminophosphonate metabolism
- H2O + Phosphonoacetaldehyde → Acetaldehyde + phosphate in the cytosol. phosphonoacetaldehyde hydrolase (EC 3.11.1.1), encoded by CT43_RS06680.

Plant polysaccharide degradation
- H2O + Sucrose → D-Fructose + D-glucose in the cytosol. sucrose hydrolyzing enzyme (EC 3.2.1.26), encoded by CT43_RS20290.

Zeatin biosynthesis
- 2-[(2R,5Z)-2-Carboxy-4-methylthiazol-5(2H)-ylidene]ethyl phosphate ⇌ 4-Methyl-5-[2-(phosphonooxy)ethyl]-1,3-thiazole-2-carboxylate in the cytosol. Thiazole tautomerase (TenI), encoded by 541229.3.724_3.peg.

Others
- H2O + Peptide-L-methionine + Oxidized thioredoxin ⇌ Peptide-L-methionine (R)-S-oxide + Reduced thioredoxin in the cytosol. Peptide-methionine thioredoxin-disulfide S-oxidoreductase, encoded by CT43_RS27615.